Glucosinolate biosynthesis in Actinomyces naeslundii
Subsystem of 1655.52 (emmamglass/PATHGENN), a genome-scale metabolic model of Actinomyces naeslundii. It holds 6 reactions and 1 gene.
The model file names no subsystems; reactions are grouped by the subsystem or pathway that their identifiers have in BiGG, VMH, KEGG or MetaCyc, so a group may be only a fragment of its pathway.
The model names genes by KEGG entries, such as ane:AN27039_3066. These are probably homologs, not this organism's own genes.

1. 2-(2'-methylthio)ethylmalate hydroxymutase (rxn13975_c), EC 5.4.4.-
   2-(2'-Methylthio)ethylmalate <-> 3-(2'-Methylthio)ethylmalate  (cytosol)
   Genes: ane:AN27039_3066

2. 2-(3'-methylthio)heptylmalate hydroxymutase (rxn14156_c), EC 5.4.4.-
   2-(7'-Methylthio)heptylmalate <-> 3-(7'-Methylthio)heptylmalate  (cytosol)
   Genes: ane:AN27039_3066

3. 2-(3'-methylthio)butylmalate hydroxymutase (rxn14059_c), EC 5.4.4.-
   2-(4'-Methylthio)butylmalate <-> 3-(4'-Methylthio)butylmalate  (cytosol)
   Genes: ane:AN27039_3066

4. 2-(3'-methylthio)pentylmalate hydroxymutase (rxn14278_c), EC 5.4.4.-
   2-(5'-Methylthio)pentylmalate <-> 3-(5'-Methylthio)pentylmalate  (cytosol)
   Genes: ane:AN27039_3066

5. 2-(3'-methylthio)hexylmalate hydroxymutase (rxn13995_c), EC 5.4.4.-
   2-(6'-Methylthio)hexylmalate <-> 3-(6'-Methylthio)hexylmalate  (cytosol)
   Genes: ane:AN27039_3066

6. 2-(3'-methylthio)propylmalate hydroxymutase (rxn14248_c), EC 5.4.4.-
   2-(3'-Methylthio)propylmalate <-> 3-(3'-Methylthio)propylmalate  (cytosol)
   Genes: ane:AN27039_3066